KBase model GCF_000007265.1: Cysteine and methionine metabolism
Organism: Streptococcus agalactiae 2603V/R
12 reactions and 8 genes.
The model file names no subsystems; reactions are grouped by the subsystem or pathway that their identifiers have in BiGG, VMH, KEGG or MetaCyc, so a group may be only a fragment of its pathway.

- Acetyl-CoA + L-Serine → CoA + O-Acetyl-L-serine in the cytosol. acetyl-CoA:L-serine O-acetyltransferase (EC 2.3.1.30), encoded by SAG0205.
- H2S + O-Acetyl-L-serine → Acetate + L-Cysteine in the cytosol. O3-acetyl-L-serine:hydrogen-sulfide 2-amino-2-carboxyethyltransferase (EC 2.5.1.47, 2.5.1.65), encoded by SAG0334.
- H2O + L-Cysteine → NH3 + Pyruvate + H+ + H2S in the cytosol. L-Cysteine hydrogen-sulfide-lyase (deaminating; pyruvate-forming) (EC 4.1.99.1, 4.4.1.1, 4.4.1.28), encoded by SAG1211.
- H2S + O-Acetyl-L-homoserine → Acetate + Homocysteine in the cytosol. O-acetyl-L-homoserine:hydrogen sulfide S-(3-amino-3-carboxypropyl)transferase (EC 2.5.1.49, 4.2.99.10), no gene assigned.
- S-Adenosyl-L-methionine + Homocysteine ⇌ S-Adenosyl-homocysteine + L-Methionine + H+ in the cytosol. S-Adenosyl-L-methionine:L-homocysteine S-methyltransferase (EC 2.1.1.10), encoded by SAG1305.
- H2O + S-Adenosyl-homocysteine ⇌ Adenine + S-Ribosylhomocysteine in the cytosol. S-Adenosyl-L-homocysteine homocysteinylribohydrolase (EC 3.2.2.9), encoded by SAG1535.
- H2O + 5-Methylthioadenosine ⇌ Adenine + 5-Methylthio-D-ribose in the cytosol. Methylthioadenosine methylthioribohydrolase (EC 3.2.2.16, 3.2.2.9), encoded by SAG1535.
- Homocysteine + 5-Methyltetrahydropteroyltri-L-glutamate ⇌ L-Methionine + Tetrahydropteroyltri-L-glutamate in the cytosol. 5-Methyltetrahydropteroyltri-L-glutamate:L-homocysteine S-methyltransferase (EC 2.1.1.14), encoded by SAG2049.
- H2O + ATP + L-Methionine → Phosphate + PPi + S-Adenosyl-L-methionine + H+ in the cytosol. ATP:L-methionine S-adenosyltransferase (EC 2.5.1.6), encoded by SAG0831.
- H2O + L-Methionine + trdox ⇌ L-Methionine S-oxide + trdrd in the cytosol. L-methionine:oxidized-thioredoxin S-oxidoreductase (EC 1.8.4.13, 1.8.4.14), encoded by SAG1510.
- Homocysteine + 5-Methyltetrahydrofolate → L-Methionine + Tetrahydrofolate in the cytosol. 5-Methyltetrahydrofolate:L-homocysteine S-methyltransferase (EC 2.1.1.13), no gene assigned.
- Acetyl-CoA + L-Homoserine → CoA + O-Acetyl-L-homoserine in the cytosol. Acetyl-CoA:L-homoserine O-acetyltransferase (EC 2.3.1.31), no gene assigned.